# 2-Oxocarboxylic acid metabolism - Caulifigura coniformis
KEGG pathway ccos01210
Organism: Caulifigura coniformis (Prokaryotes > Bacteria > Planctomycetota > Caulifigura)
Derived from the reference map by orthology, which does not show that the pathway is active here.
Only part of this genome's gene assignments is listed here.
Class: Pathway map

[Valine/isoleucine biosynthesis, pyruvate => valine / 2-oxobutanoate => isoleucine (module M00019, complete in this genome)]
1. Pyruvate => (S)-2-Acetolactate. (S)-2-Acetolactate + CO2 <=> 2 Pyruvate (R00226, EC 2.2.1.6). Catalysed by acetolactate synthase I/II/III large subunit: ilvB (Pan44_45200); acetolactate synthase I/III small subunit: ilvH (Pan44_13970).
2. (S)-2-Acetolactate <=> 3-Hydroxy-3-methyl-2-oxobutanoic acid (R05071, EC 1.1.1.86). Catalysed by ketol-acid reductoisomerase: ilvC (Pan44_17090).
3. 3-Hydroxy-3-methyl-2-oxobutanoic acid => (R)-2,3-Dihydroxy-3-methylbutanoate. (R)-2,3-Dihydroxy-3-methylbutanoate + NADP+ <=> 3-Hydroxy-3-methyl-2-oxobutanoic acid + NADPH + H+ (R04440, EC 1.1.1.86). Catalysed by ketol-acid reductoisomerase: ilvC.
* Alternative to steps 2-3: (S)-2-Acetolactate => (R)-2,3-Dihydroxy-3-methylbutanoate. (R)-2,3-Dihydroxy-3-methylbutanoate + NADP+ <=> (S)-2-Acetolactate + NADPH + H+ (R04439, EC 1.1.1.86). Catalysed by ketol-acid reductoisomerase: ilvC.
4. (R)-2,3-Dihydroxy-3-methylbutanoate => 3-Methyl-2-oxobutanoic acid. (R)-2,3-Dihydroxy-3-methylbutanoate <=> 3-Methyl-2-oxobutanoic acid + H2O (R04441, EC 4.2.1.9). Catalysed by dihydroxy-acid dehydratase: ilvD_1 (Pan44_22080).
5. 3-Methyl-2-oxobutanoic acid <=> L-Valine. L-Valine + 2-Oxoglutarate <=> 3-Methyl-2-oxobutanoic acid + L-Glutamate (R01214, EC 2.6.1.42). Catalysed by branched-chain amino acid aminotransferase: ilvE_1 (Pan44_33290), ilvE_2 (Pan44_45960).
6. New starting compound: 2-Oxobutanoate => (S)-2-Aceto-2-hydroxybutanoate. Pyruvate + 2-Oxobutanoate <=> (S)-2-Aceto-2-hydroxybutanoate + CO2 (R08648, EC 2.2.1.6). Catalysed by acetolactate synthase I/II/III large subunit: ilvB; acetolactate synthase I/III small subunit: ilvH.
7. (S)-2-Aceto-2-hydroxybutanoate <=> (R)-3-Hydroxy-3-methyl-2-oxopentanoate (R05069, EC 1.1.1.86). Catalysed by ketol-acid reductoisomerase: ilvC.
8. (R)-3-Hydroxy-3-methyl-2-oxopentanoate => (R)-2,3-Dihydroxy-3-methylpentanoate. (R)-2,3-Dihydroxy-3-methylpentanoate + NADP+ <=> (R)-3-Hydroxy-3-methyl-2-oxopentanoate + NADPH + H+ (R05068, EC 1.1.1.86). Catalysed by ketol-acid reductoisomerase: ilvC.
9. (R)-2,3-Dihydroxy-3-methylpentanoate => (S)-3-Methyl-2-oxopentanoic acid. (R)-2,3-Dihydroxy-3-methylpentanoate <=> (S)-3-Methyl-2-oxopentanoic acid + H2O (R05070, EC 4.2.1.9). Catalysed by dihydroxy-acid dehydratase: ilvD_1.
10. (S)-3-Methyl-2-oxopentanoic acid <=> L-Isoleucine. L-Isoleucine + 2-Oxoglutarate <=> (S)-3-Methyl-2-oxopentanoic acid + L-Glutamate (R02199, EC 2.6.1.42). Catalysed by branched-chain amino acid aminotransferase: ilvE_1, ilvE_2.

[Ornithine biosynthesis, glutamate => ornithine (module M00028, complete in this genome)]
1. L-Glutamate => N-Acetyl-L-glutamate. Acetyl-CoA + L-Glutamate <=> CoA + N-Acetyl-L-glutamate (R00259, EC 2.3.1.1). Catalysed by amino-acid N-acetyltransferase: argA (Pan44_20320); glutamate N-acetyltransferase / amino-acid N-acetyltransferase: argJ (Pan44_47270).
2. N-Acetyl-L-glutamate => N-Acetyl-L-glutamate 5-phosphate. ATP + N-Acetyl-L-glutamate <=> ADP + N-Acetyl-L-glutamate 5-phosphate (R02649, EC 2.7.2.8). Catalysed by acetylglutamate kinase: argB (Pan44_01860).
3. N-Acetyl-L-glutamate 5-phosphate => N-Acetyl-L-glutamate 5-semialdehyde. N-Acetyl-L-glutamate 5-semialdehyde + Orthophosphate + NADP+ <=> N-Acetyl-L-glutamate 5-phosphate + NADPH + H+ (R03443, EC 1.2.1.38). Catalysed by N-acetyl-gamma-glutamyl-phosphate reductase: argC (Pan44_42590).
4. N-Acetyl-L-glutamate 5-semialdehyde => N-Acetylornithine. N-Acetylornithine + 2-Oxoglutarate <=> N-Acetyl-L-glutamate 5-semialdehyde + L-Glutamate (R02283, EC 2.6.1.11). Catalysed by acetylornithine/N-succinyldiaminopimelate aminotransferase: dgdA (Pan44_05610), argD (Pan44_09300).
5. N-Acetylornithine => L-Ornithine. N-Acetylornithine + H2O <=> Acetate + L-Ornithine (R00669, EC 3.5.1.16). Catalysed by acetylornithine deacetylase: argE_1 (Pan44_22370), argE_2 (Pan44_31550). Alternatively: N-Acetylornithine + L-Glutamate <=> L-Ornithine + N-Acetyl-L-glutamate (R02282, EC 2.3.1.35). Catalysed by glutamate N-acetyltransferase / amino-acid N-acetyltransferase: argJ.

[Citrate cycle, first carbon oxidation, oxaloacetate => 2-oxoglutarate (module M00010, complete in this genome)]
1. Oxaloacetate + Acetyl-CoA => Citrate. Citrate + CoA <=> Acetyl-CoA + H2O + Oxaloacetate (R00351, EC 2.3.3.1). Catalysed by citrate synthase: citZ (Pan44_08600), aarA (Pan44_49940).
2. Citrate => Isocitrate. Citrate <=> cis-Aconitate + H2O (R01325, EC 4.2.1.3). Catalysed by aconitate hydratase A / 2-methylisocitrate dehydratase: acn (Pan44_34200). Then: Isocitrate <=> cis-Aconitate + H2O (R01900, EC 4.2.1.3). Catalysed by aconitate hydratase A / 2-methylisocitrate dehydratase: acn. Alternatively: Citrate <=> Isocitrate (R01324, EC 4.2.1.3). Catalysed by aconitate hydratase A / 2-methylisocitrate dehydratase: acn.
3. Isocitrate => 2-Oxoglutarate. Isocitrate + NAD+ <=> 2-Oxoglutarate + CO2 + NADH + H+ (R00709, EC 1.1.1.41). Catalysed by isocitrate dehydrogenase (NAD+): icd (Pan44_03820), hicd (Pan44_39310).

[Leucine biosynthesis, 2-oxoisovalerate => 2-oxoisocaproate (module M00432, complete in this genome)]
1. 3-Methyl-2-oxobutanoic acid + Acetyl-CoA => alpha-Isopropylmalate. alpha-Isopropylmalate + CoA <=> Acetyl-CoA + 3-Methyl-2-oxobutanoic acid + H2O (R01213, EC 2.3.3.13). Catalysed by 2-isopropylmalate synthase: leuA_1 (Pan44_20110), leuA_2 (Pan44_25520), leuA_3 (Pan44_53110).
2. alpha-Isopropylmalate => (2R,3S)-3-Isopropylmalate. alpha-Isopropylmalate <=> 2-Isopropylmaleate + H2O (R03968, EC 4.2.1.33). Catalysed by 3-isopropylmalate/(R)-2-methylmalate dehydratase large subunit: leuC (Pan44_48090); 3-isopropylmalate/(R)-2-methylmalate dehydratase small subunit: leuD (Pan44_15450). Then: (2R,3S)-3-Isopropylmalate <=> 2-Isopropylmaleate + H2O (R04001, EC 4.2.1.33). Catalysed by 3-isopropylmalate/(R)-2-methylmalate dehydratase large subunit: leuC; 3-isopropylmalate/(R)-2-methylmalate dehydratase small subunit: leuD.
3. (2R,3S)-3-Isopropylmalate => 4-Methyl-2-oxopentanoate. (2R,3S)-3-Isopropylmalate + NAD+ <=> (2S)-2-Isopropyl-3-oxosuccinate + NADH + H+ (R04426, EC 1.1.1.85). Catalysed by 3-isopropylmalate dehydrogenase: leuB_1 (Pan44_11690), leuB_2 (Pan44_55470). Then: 4-Methyl-2-oxopentanoate + CO2 <=> (2S)-2-Isopropyl-3-oxosuccinate (R01652). Non-enzymatic.

[Isoleucine biosynthesis, pyruvate => 2-oxobutanoate (module M00535, partly present)]
1. Pyruvate => (R)-2-Methylmalate. Reaction R07399.
2. (R)-2-Methylmalate => 2-Methylmaleate. (R)-2-Methylmalate <=> 2-Methylmaleate + H2O (R03896, EC 4.2.1.35). Catalysed by 3-isopropylmalate/(R)-2-methylmalate dehydratase large subunit: leuC; 3-isopropylmalate/(R)-2-methylmalate dehydratase small subunit: leuD.
3. 2-Methylmaleate => D-erythro-3-Methylmalate. 2-Methylmaleate + H2O <=> D-erythro-3-Methylmalate (R03898, EC 4.2.1.35). Catalysed by 3-isopropylmalate/(R)-2-methylmalate dehydratase large subunit: leuC; 3-isopropylmalate/(R)-2-methylmalate dehydratase small subunit: leuD.
4. D-erythro-3-Methylmalate => 2-Oxobutanoate. 2-Oxobutanoate + CO2 + NADH + H+ <=> D-erythro-3-Methylmalate + NAD+ (R00994, EC 1.1.1.85). Catalysed by 3-isopropylmalate dehydrogenase: leuB_1, leuB_2.

[Further reactions]
* L-Aspartate => 4-Phospho-L-aspartate. ATP + L-Aspartate <=> ADP + 4-Phospho-L-aspartate (R00480, EC 2.7.2.4). Catalysed by aspartate kinase: lysC (Pan44_12240).
* 4-Phospho-L-aspartate => L-Aspartate 4-semialdehyde. L-Aspartate 4-semialdehyde + Orthophosphate + NADP+ <=> 4-Phospho-L-aspartate + NADPH + H+ (R02291, EC 1.2.1.11). Catalysed by aspartate-semialdehyde dehydrogenase: asd2 (Pan44_08990).
* 2-Oxoglutarate => Succinyl-CoA. 2 Reduced ferredoxin + Succinyl-CoA + CO2 + 2 H+ <=> 2 Oxidized ferredoxin + 2-Oxoglutarate + CoA (R01197, EC 1.2.7.11, 1.2.7.3). Catalysed by 2-oxoglutarate/2-oxoacid ferredoxin oxidoreductase subunit alpha: korA (Pan44_05020); 2-oxoglutarate/2-oxoacid ferredoxin oxidoreductase subunit beta: korB (Pan44_05010).
* 2-Oxoglutarate => Succinyl-CoA. 2-Oxoglutarate + CoA + NAD+ <=> Succinyl-CoA + CO2 + NADH + H+ (R08549, EC 1.2.1.105). Catalysed by 2-oxoglutarate dehydrogenase E1 component: sucA (Pan44_01300); dihydrolipoyl dehydrogenase: lpdA (Pan44_08340), lpd3 (Pan44_32400); 2-oxoglutarate dehydrogenase E2 component (dihydrolipoamide succinyltransferase): sucB (Pan44_23520).
* 2-Oxoadipate => Glutaryl-CoA. 2-Oxoadipate + CoA + NAD+ <=> Glutaryl-CoA + CO2 + NADH + H+ (R01933, EC 1.2.1.-). Catalysed by dihydrolipoyl dehydrogenase: lpdA, lpd3; 2-oxoglutarate dehydrogenase E2 component (dihydrolipoamide succinyltransferase): sucB.
* 2-Oxoadipate <=> L-2-Aminoadipate. L-2-Aminoadipate + 2-Oxoglutarate <=> 2-Oxoadipate + L-Glutamate (R01939, EC 2.6.1.39). Catalysed by 2-aminoadipate transaminase: lysN (Pan44_32710).
* Pyruvate => Acetyl-CoA. Pyruvate + CoA + NAD+ <=> Acetyl-CoA + CO2 + NADH + H+ (R00209, EC 1.2.1.104). Catalysed by pyruvate dehydrogenase E1 component: aceE (Pan44_33180); dihydrolipoyl dehydrogenase: lpdA, lpd3; pyruvate dehydrogenase E2 component (dihydrolipoyllysine-residue acetyltransferase): aceF (Pan44_34900).
* Pyruvate => Acetyl-CoA. 2 Reduced ferredoxin + Acetyl-CoA + CO2 + 2 H+ <=> 2 Oxidized ferredoxin + Pyruvate + CoA (R01196, EC 1.2.7.11). Catalysed by 2-oxoglutarate/2-oxoacid ferredoxin oxidoreductase subunit alpha: korA; 2-oxoglutarate/2-oxoacid ferredoxin oxidoreductase subunit beta: korB.
* (S)-2-Acetolactate => (R)-Acetoin. (S)-2-Acetolactate <=> (R)-Acetoin + CO2 (R02948, EC 4.1.1.5). Catalysed by acetolactate decarboxylase: aldB (Pan44_22850).
* 3-Methyl-2-oxobutanoic acid => 2-Methylpropanoyl-CoA. 3-Methyl-2-oxobutanoic acid + CoA + NAD+ <=> 2-Methylpropanoyl-CoA + CO2 + NADH + H+ (R01210, EC 1.2.1.25). Catalysed by dihydrolipoyl dehydrogenase: lpdA, lpd3.
* 2-Oxobutanoate <=> (S)-2-Aminobutanoate. (S)-2-Aminobutanoate + 2-Oxoglutarate <=> 2-Oxobutanoate + L-Glutamate (R10991, EC 2.6.1.42). Catalysed by branched-chain amino acid aminotransferase: ilvE_1, ilvE_2.
* (S)-3-Methyl-2-oxopentanoic acid => (S)-2-Methylbutanoyl-CoA. (S)-3-Methyl-2-oxopentanoic acid + CoA + NAD+ <=> (S)-2-Methylbutanoyl-CoA + CO2 + NADH + H+ (R03171, EC 1.2.1.25). Catalysed by dihydrolipoyl dehydrogenase: lpdA, lpd3.
* alpha-Isopropylmalate => (2R,3S)-3-Isopropylmalate. (2R,3S)-3-Isopropylmalate <=> alpha-Isopropylmalate (R10170, EC 4.2.1.33). Catalysed by 3-isopropylmalate/(R)-2-methylmalate dehydratase large subunit: leuC; 3-isopropylmalate/(R)-2-methylmalate dehydratase small subunit: leuD.
* (2R,3S)-3-Isopropylmalate => 4-Methyl-2-oxopentanoate. (2R,3S)-3-Isopropylmalate + NAD+ <=> 4-Methyl-2-oxopentanoate + CO2 + NADH + H+ (R10052, EC 1.1.1.85). Catalysed by 3-isopropylmalate dehydrogenase: leuB_1, leuB_2.
* 4-Methyl-2-oxopentanoate <=> L-Leucine. L-Leucine + 2-Oxoglutarate <=> 4-Methyl-2-oxopentanoate + L-Glutamate (R01090, EC 2.6.1.42). Catalysed by branched-chain amino acid aminotransferase: ilvE_1, ilvE_2.
* 4-Methyl-2-oxopentanoate => 3-Methylbutanoyl-CoA. 4-Methyl-2-oxopentanoate + CoA + NAD+ <=> 3-Methylbutanoyl-CoA + CO2 + NADH + H+ (R01651, EC 1.2.1.25). Catalysed by dihydrolipoyl dehydrogenase: lpdA, lpd3.
* L-Alanine <=> Pyruvate. L-Alanine + Glyoxylate <=> Pyruvate + Glycine (R00369, EC 2.6.1.44, 2.6.1.-). Catalysed by alanine-glyoxylate transaminase / serine-glyoxylate transaminase / serine-pyruvate transaminase: pucG (Pan44_29670); 2-aminoadipate transaminase: lysN.
* 2-(2'-Methylthio)ethylmalic acid <=> 3-(2'-Methylthio)ethylmalic acid (R08620, EC 4.2.1.170). Catalysed by 3-isopropylmalate/(R)-2-methylmalate dehydratase large subunit: leuC.
* Links 2-Oxo-5-methylthiopentanoic acid and Homomethionine. 2-Oxo-5-methylthiopentanoic acid + L-Amino acid <=> Homomethionine + 2-Oxo acid (R08622, EC 2.6.1.-). Catalysed by branched-chain amino acid aminotransferase: ilvE_1, ilvE_2.
* 2-(3'-Methylthio)propylmalic acid <=> 3-(3'-Methylthio)propylmalic acid (R08624, EC 4.2.1.170). Catalysed by 3-isopropylmalate/(R)-2-methylmalate dehydratase large subunit: leuC.
* Links 2-Oxo-6-methylthiohexanoic acid and Dihomomethionine. 2-Oxo-6-methylthiohexanoic acid + L-Amino acid <=> Dihomomethionine + 2-Oxo acid (R08626, EC 2.6.1.-). Catalysed by branched-chain amino acid aminotransferase: ilvE_1, ilvE_2.
* 2-(4'-Methylthio)butylmalic acid <=> 3-(4'-Methylthio)butylmalic acid (R08628, EC 4.2.1.170). Catalysed by 3-isopropylmalate/(R)-2-methylmalate dehydratase large subunit: leuC.
* 2-(5'-Methylthio)pentylmalic acid <=> 3-(5'-Methylthio)pentylmalic acid (R08634, EC 4.2.1.170). Catalysed by 3-isopropylmalate/(R)-2-methylmalate dehydratase large subunit: leuC.
* 2-(6'-Methylthio)hexylmalic acid <=> 3-(6'-Methylthio)hexylmalic acid (R08641, EC 4.2.1.170). Catalysed by 3-isopropylmalate/(R)-2-methylmalate dehydratase large subunit: leuC.
* 2-(7'-Methylthio)heptylmalic acid <=> 3-(7'-Methylthio)heptylmalic acid (R08645, EC 4.2.1.170). Catalysed by 3-isopropylmalate/(R)-2-methylmalate dehydratase large subunit: leuC.

[Modules complete in this genome]
* Valine/isoleucine biosynthesis, pyruvate => valine / 2-oxobutanoate => isoleucine (M00019)
* Ornithine biosynthesis, glutamate => ornithine (M00028)
* Citrate cycle, first carbon oxidation, oxaloacetate => 2-oxoglutarate (M00010)
* Citrate cycle, second carbon oxidation, 2-oxoglutarate => oxaloacetate (M00011)
* Leucine biosynthesis, 2-oxoisovalerate => 2-oxoisocaproate (M00432)
* Pyruvate oxidation, pyruvate => acetyl-CoA (M00307)
